Arginine and proline metabolism in Zea mays
Subsystem of No description (dengxiao01/model_contorl), a genome-scale metabolic model of Zea mays. It holds 4 reactions and 4 genes.
The model file names no subsystems; reactions are grouped by the subsystem or pathway that their identifiers have in BiGG, VMH, KEGG or MetaCyc, so a group may be only a fragment of its pathway.

1. mnxr125830, EC 4.2.1.109
   5-methylsulfanyl-2,3-dioxopentyl phosphate + H2O <=> S-methyl-5-thio-D-ribulose 1-phosphate  (generic compartment 1)
   Genes: MTBC_MAIZE

2. mnxr188460, EC 5.3.1.23
   S-methyl-5-thio-alpha-D-ribose 1-phosphate <=> S-methyl-5-thio-D-ribulose 1-phosphate  (generic compartment 1)
   Genes: IDI2

3. mnxr190531, EC 2.3.1.1, 2.3.1.183, 6.3.4.16
   acetyl-CoA + L-glutamate <=> H(+) + CoA + N-acetyl-L-glutamate  (generic compartment 1)
   Genes: ARGJ_MAIZE

4. mnxr190583, EC 4.1.1.19, 4.1.1.50
   (S)-S-adenosyl-L-methionine + H(+) <=> S-adenosyl 3-(methylsulfanyl)propylamine + CO2  (generic compartment 1)
   Genes: SAMDC